Cardiolipin Biosynthesis CL(14:0/15:0/i-15:0/18:0) (SMP0273942)

Organism: Mus musculus
Category: Metabolite Pathway / Metabolic

Description
Cardiolipin (CL) is an important component of the inner mitochondrial membrane where it constitutes about 20% of the total lipid composition. It is essential for the optimal function of numerous enzymes that are involved in mitochondrial energy metabolism (Wikipedia). Cardiolipin biosynthesis occurs mainly in the mitochondria, but there also exists an alternative synthesis route for CDP-diacylglycerol that takes place in the endoplasmic reticulum. This second route may supplement this pathway. All membrane-localized enzymes are coloured dark green in the image. First, dihydroxyacetone phosphate (or glycerone phosphate) from glycolysis is used by the cytosolic enzyme glycerol-3-phosphate dehydrogenase [NAD(+)] to synthesize sn-glycerol 3-phosphate. Second, the mitochondrial outer membrane enzyme glycerol-3-phosphate acyltransferase esterifies an acyl-group to the sn-1 position of sn-glycerol 3-phosphate to form 1-acyl-sn-glycerol 3-phosphate (lysophosphatidic acid or LPA). Third, the enzyme 1-acyl-sn-glycerol-3-phosphate acyltransferase converts LPA into phosphatidic acid (PA or 1,2-diacyl-sn-glycerol 3-phosphate) by esterifying an acyl-group to the sn-2 position of the glycerol backbone. PA is then transferred to the inner mitochondrial membrane to continue cardiolipin synthesis. Fourth, magnesium-dependent phosphatidate cytidylyltransferase catalyzes the conversion of PA into CDP-diacylglycerol. Fifth, CDP-diacylglycerol--glycerol-3-phosphate 3-phosphatidyltransferase synthesizes phosphatidylglycerophosphate (PGP). Sixth, phosphatidylglycerophosphatase and protein-tyrosine phosphatase dephosphorylates PGP to form phosphatidylglycerol (PG). Last, cardiolipin synthase catalyzes the synthesis of cardiolipin by transferring a phosphatidyl group from a second CDP-diacylglycerol to PG. It requires a divalent metal cation cofactor.

References
PMID 3027100, PMID 3755721, PMID 3015943, PMID 1721057, PMID 16682971, PMID 16141072